AGORA2 Delftia acidovorans CCUG 274B: Methane metabolism
Organism: Delftia acidovorans CCUG 274B
4 reactions and 2 genes.

1. alpha,beta-Dihydroxyethyl-TPP:formaldehyde glycolaldehydetransferase
   alpha,beta-Dihydroxyethyl-ThDP + formaldehyde <=> glycerone + H+ + Thiamine diphosphate  (cytosol)
   Genes: WP_017405740.1

2. D-Xylulose-5-phosphate:formaldehyde glycolaldehydetransferase
   formaldehyde + D-xylulose 5-phosphate(2-) <=> glycerone + Glyceraldehyde 3-phosphate  (cytosol)
   Genes: WP_017405740.1

3. formaldehyde dehydrogenase, EC 1.1.1, 1.1.1.284
   hydroxymethylglutathione + NAD+ <=> S-formylglutathionate(1-) + H+ + NADH  (cytosol)
   Genes: HMPREF9701_RS20000

4. S-(hydroxymethyl)glutathione:NADP+ oxidoreductase, EC 1.1.1.284
   S-(hydroxymethyl)glutathione(1-) + NADP+ <=> S-formylglutathionate(1-) + H+ + NADPH  (cytosol)
   Genes: HMPREF9701_RS20000

Genes: WP_017405740.1, HMPREF9701_RS20000